# Fatty Acid Oxidation (Laurate) (SMP0377482, PW383816)

Organism: Escherichia coli O103:H2 str. 12009
Category: Metabolite Pathway / Metabolic
Propagated by homology from SMP0001036

## Summary
Fatty acid oxidation is also known as beta-oxidation. Fatty acids are an important energy source because they are anhydrous and can be reduced. Fatty acids are good sources of energy as they yield more energy than carbohydrates. The fatty acid oxidation pathway degrades fatty acids into acetyl-CoA under anaerobic and aerobic conditions. Enzymes of this pathway can process short and long chain fatty acids. The first step in the pathway is the conversion of acyl-CoA to enoyl-CoA. The pathway continues in a cycle, each turn removing two carbon atoms from the input acyl-CoA to produce acetyl-CoA. Each turn also produces NADH.

## References
PMID 9748275, PMID 9097039, PMID 9278503, PMID 16738553, PMID 9205837, PMID 2191949, PMID 2204034, PMID 1699931, PMID 19165319